One subsystem of Gut microbiome atlas model msp_0722, a genome-scale metabolic model of Blautia obeum 2 (metagenomic species pangenome msp_0722): 10 reactions.
The model file names no subsystems; reactions are grouped by the subsystem or pathway that their identifiers have in BiGG, VMH, KEGG or MetaCyc, so a group may be only a fragment of its pathway.

- Pyruvate + Malonyl-CoA <-> Acetyl-CoA + Oxaloacetate in the cytosol. Malonyl-CoA:pyruvate carboxyltransferase (EC 2.1.3.1), no gene assigned.
- CoA + Propionyladenylate -> AMP + Propionyl-CoA in the cytosol. Propinol adenylate:CoA ligase (AMP-forming) (EC 6.2.1.1, 6.2.1.17), no gene assigned.
- ATP + CoA + Propionate <-> ADP + Phosphate + Propionyl-CoA in the cytosol. Propanoate:CoA ligase (ADP-forming) (EC 6.2.1.13), no gene assigned.
- Phosphate + H+ + Propionyl-CoA <-> CoA + Propionyl phosphate in the cytosol. acetyl-CoA:phosphate acetyltransferase (EC 2.3.1.8), no gene assigned.
- ADP + Propionyl phosphate -> ATP + H+ + Propionate in the cytosol. ATP:acetate phosphotransferase (EC 2.7.2.1, 2.7.2.15), no gene assigned.
- Propionate + Lactoyl-CoA <-> Propionyl-CoA + L-Lactate in the cytosol. Acetyl-CoA:propanoate CoA-transferase (EC 2.8.3.1), no gene assigned.
- Glycerone-phosphate -> Phosphate + H+ + 2-Oxopropanal in the cytosol. Glycerone-phosphate phospho-lyase (EC 4.2.3.3), no gene assigned.
- PPi + Propionyladenylate -> ATP + H+ + Propionate in the cytosol. Propanoate:CoA ligase (AMP-forming) (EC 6.2.1.1, 6.2.1.17), no gene assigned.
- NADH + H+ + Propanal -> NAD + Optal in the cytosol. Propane-1,3-diol:NAD+ 1-oxidoreductase (EC 1.1.1.202), no gene assigned.
- CoA + 2-Oxobutyrate -> Formate + Propionyl-CoA in the cytosol. Acetyl-CoA:formate C-acetyltransferase (EC 2.3.1.54), no gene assigned.

Subsystem: Propanoate metabolism